Path2Models BMID000000141612: Sphingolipid metabolism
Organism: Sulfolobus solfataricus (strain ATCC 35092 / DSM 1617 / JCM 11322 / P2)
2 reactions and 1 gene.
The model assigns no subsystems; reactions are grouped by the KEGG pathway of their KEGG reaction, so a group may be only a fragment of its pathway. Arrows are two-way because the pipeline did not curate directions.

reaction | equation | compartment | EC | gene rule | PMID
UDP-galactose:beta-D-glucosyl-(1<->1)-ceramide beta-1,4-galactosyltransferase | H(+) + UDP + lactosyl-N-acylsphingosine <-> beta-D-glucosyl-(1<->1)-ceramide + UDP-alpha-D-galactose | intracellular | 2.4.1.274, 2.4.1.275 | bgaS | -
R06099 | H2O + lactosyl-N-acylsphingosine <-> beta-D-glucosyl-(1<->1)-ceramide + D-galactopyranose | intracellular | 3.2.1.23 | bgaS | -